Cardiolipin Biosynthesis CL(18:2(9Z,12Z)/18:0/16:0/18:0) (SMP0217218)

Organism: Homo sapiens
Category: Metabolite Pathway / Metabolic

Description:
Cardiolipin (CL) is an important component of the inner mitochondrial membrane where it constitutes about 20% of the total lipid composition. It is essential for the optimal function of numerous enzymes that are involved in mitochondrial energy metabolism (Wikipedia). Cardiolipin biosynthesis occurs mainly in the mitochondria, but there also exists an alternative synthesis route for CDP-diacylglycerol that takes place in the endoplasmic reticulum. This second route may supplement this pathway. All membrane-localized enzymes are coloured dark green in the image. First, dihydroxyacetone phosphate (or glycerone phosphate) from glycolysis is used by the cytosolic enzyme glycerol-3-phosphate dehydrogenase [NAD(+)] to synthesize sn-glycerol 3-phosphate. Second, the mitochondrial outer membrane enzyme glycerol-3-phosphate acyltransferase esterifies an acyl-group to the sn-1 position of sn-glycerol 3-phosphate to form 1-acyl-sn-glycerol 3-phosphate (lysophosphatidic acid or LPA). Third, the enzyme 1-acyl-sn-glycerol-3-phosphate acyltransferase converts LPA into phosphatidic acid (PA or 1,2-diacyl-sn-glycerol 3-phosphate) by esterifying an acyl-group to the sn-2 position of the glycerol backbone. PA is then transferred to the inner mitochondrial membrane to continue cardiolipin synthesis. Fourth, magnesium-dependent phosphatidate cytidylyltransferase catalyzes the conversion of PA into CDP-diacylglycerol. Fifth, CDP-diacylglycerol--glycerol-3-phosphate 3-phosphatidyltransferase synthesizes phosphatidylglycerophosphate (PGP). Sixth, phosphatidylglycerophosphatase and protein-tyrosine phosphatase dephosphorylates PGP to form phosphatidylglycerol (PG). Last, cardiolipin synthase catalyzes the synthesis of cardiolipin by transferring a phosphatidyl group from a second CDP-diacylglycerol to PG. It requires a divalent metal cation cofactor.

References:
PMID 16678169, PMID 21173190, PMID 22409430, PMID 16460752, PMID 24549054, PMID 7772607, PMID 14702039, PMID 17974005